One subsystem of I3M07 (sirno/misosoup), a genome-scale metabolic model of an organism or community that the file does not name: 224 reactions and 184 genes (part 1 of 2).
The model file names no subsystems; reactions are grouped by the subsystem or pathway that their identifiers have in BiGG, VMH, KEGG or MetaCyc, so a group may be only a fragment of its pathway.

- 1,2-Diacyl-sn-glycerol (dihexadec-9-enoyl, n-C16:1) [periplasm] → 1,2-Diacyl-sn-glycerol (dihexadec-9-enoyl, n-C16:1) [cytosol]. 1,2 diacylglycerol transport via flipping (periplasm to cytoplasm, n-C16:1), no gene assigned.
- 1,2-Diacyl-sn-glycerol (dioctadec-11-enoyl, n-C18:1) [periplasm] → 1,2-Diacyl-sn-glycerol (dioctadec-11-enoyl, n-C18:1) [cytosol]. 1,2 diacylglycerol transport via flipping (periplasm to cytoplasm, n-C18:1), no gene assigned.
- ATP [cytosol] + H2O [cytosol] + 1,4-alpha-D-glucan [periplasm] → 1,4-alpha-D-glucan [cytosol] + ADP [cytosol] + H+ [cytosol] + Phosphate [cytosol]. 1,4-alpha-D-glucan transport via ABC system (periplasm), encoded by (SEED_fig_6666666_304750_peg_722 and SEED_fig_6666666_304750_peg_723) or (SEED_fig_6666666_304750_peg_722 and SEED_fig_6666666_304750_peg_723 and SEED_fig_6666666_304750_peg_724 and SEED_fig_6666666_304750_peg_725).
- 2-Acyl-sn-glycero-3-phosphoethanolamine (n-C12:0) [periplasm] → 2-Acyl-sn-glycero-3-phosphoethanolamine (n-C12:0) [cytosol]. 2-Acyl-sn-glycero-3-phosphoethanolamine (n-C12:0) transporter via facilitated diffusion (periplasm), no gene assigned.
- 2-Acyl-sn-glycero-3-phosphoethanolamine (n-C14:0) [periplasm] → 2-Acyl-sn-glycero-3-phosphoethanolamine (n-C14:0) [cytosol]. 2-Acyl-sn-glycero-3-phosphoethanolamine (n-C14:0) transporter via facilitated diffusion (periplasm), no gene assigned.
- 2-Acyl-sn-glycero-3-phosphoethanolamine (n-C14:1) [periplasm] → 2-Acyl-sn-glycero-3-phosphoethanolamine (n-C14:1) [cytosol]. 2-Acyl-sn-glycero-3-phosphoethanolamine (n-C14:1) transporter via facilitated diffusion (periplasm), no gene assigned.
- 2-Acyl-sn-glycero-3-phosphoethanolamine (n-C16:1) [periplasm] → 2-Acyl-sn-glycero-3-phosphoethanolamine (n-C16:1) [cytosol]. 2-Acyl-sn-glycero-3-phosphoethanolamine (n-C16:1) transporter via facilitated diffusion (periplasm), no gene assigned.
- 2-Acyl-sn-glycero-3-phosphoethanolamine (n-C18:1) [periplasm] → 2-Acyl-sn-glycero-3-phosphoethanolamine (n-C18:1) [cytosol]. 2-Acyl-sn-glycero-3-phosphoethanolamine (n-C18:1) transporter via facilitated diffusion (periplasm), no gene assigned.
- 2-Acyl-sn-glycero-3-phosphoglycerol (n-C12:0) [periplasm] → 2-Acyl-sn-glycero-3-phosphoglycerol (n-C12:0) [cytosol]. 2-Acyl-sn-glycero-3-phosphoglycerol (n-C12:0) transporter via facilitated diffusion (periplasm), no gene assigned.
- 2-Acyl-sn-glycero-3-phosphoglycerol (n-C14:0) [periplasm] → 2-Acyl-sn-glycero-3-phosphoglycerol (n-C14:0) [cytosol]. 2-Acyl-sn-glycero-3-phosphoglycerol (n-C14:0) transporter via facilitated diffusion (periplasm), no gene assigned.
- 2-Acyl-sn-glycero-3-phosphoglycerol (n-C14:1) [periplasm] → 2-Acyl-sn-glycero-3-phosphoglycerol (n-C14:1) [cytosol]. 2-Acyl-sn-glycero-3-phosphoglycerol (n-C14:1) transporter via facilitated diffusion (periplasm), no gene assigned.
- 2-Acyl-sn-glycero-3-phosphoglycerol (n-C16:0) [periplasm] → 2-Acyl-sn-glycero-3-phosphoglycerol (n-C16:0) [cytosol]. 2-Acyl-sn-glycero-3-phosphoglycerol (n-C16:0) transporter via facilitated diffusion (periplasm), no gene assigned.
- 2-Acyl-sn-glycero-3-phosphoglycerol (n-C16:1) [periplasm] → 2-Acyl-sn-glycero-3-phosphoglycerol (n-C16:1) [cytosol]. 2-Acyl-sn-glycero-3-phosphoglycerol (n-C16:1) transporter via facilitated diffusion (periplasm), no gene assigned.
- 2-Acyl-sn-glycero-3-phosphoglycerol (n-C18:0) [periplasm] → 2-Acyl-sn-glycero-3-phosphoglycerol (n-C18:0) [cytosol]. 2-Acyl-sn-glycero-3-phosphoglycerol (n-C18:0) transporter via facilitated diffusion (periplasm), no gene assigned.
- 2-Acyl-sn-glycero-3-phosphoglycerol (n-C18:1) [periplasm] → 2-Acyl-sn-glycero-3-phosphoglycerol (n-C18:1) [cytosol]. 2-Acyl-sn-glycero-3-phosphoglycerol (n-C18:1) transporter via facilitated diffusion (periplasm), no gene assigned.
- 3-Hydroxypropanoate [cytosol] + H+ [cytosol] → 3-Hydroxypropanoate [periplasm] + H+ [periplasm]. 3-hydroxypropionate transport via proton symport (periplasm), no gene assigned.
- H+ [periplasm] + 3-Methylbutanoic acid [periplasm] → H+ [cytosol] + 3-Methylbutanoic acid [cytosol]. H+/Isovalerate symport (periplasm), encoded by SEED_fig_6666666_304750_peg_1987.
- Sodium [periplasm] + 3-Methylbutanoic acid [periplasm] → Sodium [cytosol] + 3-Methylbutanoic acid [cytosol]. Na+/Isovalerate symport (periplasm), encoded by SEED_fig_6666666_304750_peg_1987.
- H+ [periplasm] + 4-Hydroxyphenylacetate [periplasm] → H+ [cytosol] + 4-Hydroxyphenylacetate [cytosol]. 4 hydroxyphenylacetate transport in via proton symport periplasm, encoded by SEED_fig_6666666_304750_peg_3007.
- Acetaldehyde [periplasm] ⇌ Acetaldehyde [cytosol]. Acetaldehyde reversible transport (periplasm), spontaneous (no gene).
- Phosphoenolpyruvate [cytosol] + N-Acetyl-D-glucosamine [periplasm] → N-Acetyl-D-glucosamine 6-phosphate [cytosol] + Pyruvate [cytosol]. N-Acetyl-D-glucosamine transport via PEP:Pyr PTS  (periplasm), encoded by (SEED_fig_6666666_304750_peg_2055 and SEED_fig_6666666_304750_peg_3861) or (SEED_fig_6666666_304750_peg_2025 and SEED_fig_6666666_304750_peg_2055 and SEED_fig_6666666_304750_peg_2057) or (SEED_fig_6666666_304750_peg_2055 and SEED_fig_6666666_304750_peg_2058 and SEED_fig_6666666_304750_peg_4018) or (SEED_fig_6666666_304750_peg_2055 and SEED_fig_6666666_304750_peg_2057 and SEED_fig_6666666_304750_peg_2058 and SEED_fig_6666666_304750_peg_4018).
- H+ [periplasm] + Pyruvate [periplasm] ⇌ H+ [cytosol] + Pyruvate [cytosol]. Pyruvate reversible transport via proton symport (periplasm), encoded by SEED_fig_6666666_304750_peg_1987.
- Phosphoenolpyruvate [cytosol] + N-Acetyl-D-mannosamine [periplasm] → N-Acetyl-D-mannosamine 6-phosphate [cytosol] + Pyruvate [cytosol]. N-acetyl-D-mannosamine transport via PTS  (periplasm), encoded by SEED_fig_6666666_304750_peg_2055 or (SEED_fig_6666666_304750_peg_2055 and SEED_fig_6666666_304750_peg_2057).
- Phosphoenolpyruvate [cytosol] + N-Acetylmuramate [periplasm] → N-acetylmuramate 6-phosphate [cytosol] + Pyruvate [cytosol]. N-acetylmuramate transport via PEP:Pyr PTS (periplasm), encoded by SEED_fig_6666666_304750_peg_2055 and SEED_fig_6666666_304750_peg_2057 and SEED_fig_6666666_304750_peg_2058.
- O-Acetyl-L-serine [cytosol] → O-Acetyl-L-serine [periplasm]. O-Acetyl-L-serine export via facilitated transport, encoded by SEED_fig_6666666_304750_peg_1548 or SEED_fig_6666666_304750_peg_666.
- Acetate [periplasm] + H+ [periplasm] ⇌ Acetate [cytosol] + H+ [cytosol]. Acetate reversible transport via proton symport (periplasm), encoded by SEED_fig_6666666_304750_peg_1987.
- Acetate [periplasm] + Sodium [periplasm] ⇌ Acetate [cytosol] + Sodium [cytosol]. Na+/Acetate symport (periplasm), encoded by SEED_fig_6666666_304750_peg_1987.
- Adenine [periplasm] + H+ [periplasm] ⇌ Adenine [cytosol] + H+ [cytosol]. Adenine transport via proton symport (reversible) (periplasm), encoded by SEED_fig_6666666_304750_peg_320 or SEED_fig_6666666_304750_peg_3634.
- ATP [cytosol] + H2O [cytosol] + L-Alanine [periplasm] → ADP [cytosol] + L-Alanine [cytosol] + H+ [cytosol] + Phosphate [cytosol]. L-alanine transport via ABC system (periplasm), encoded by SEED_fig_6666666_304750_peg_3280 or (SEED_fig_6666666_304750_peg_3280 and SEED_fig_6666666_304750_peg_850).
- ATP [cytosol] + H2O [cytosol] + D-Alanyl-D-alanine [periplasm] → ADP [cytosol] + D-Alanyl-D-alanine [cytosol] + H+ [cytosol] + Phosphate [cytosol]. D-alanyl-D-alanine (DalaDala) transport via ABC system (periplasm), encoded by SEED_fig_6666666_304750_peg_364 or SEED_fig_6666666_304750_peg_850 or (SEED_fig_6666666_304750_peg_1242 and SEED_fig_6666666_304750_peg_1245 and SEED_fig_6666666_304750_peg_1246) or (SEED_fig_6666666_304750_peg_1246 and SEED_fig_6666666_304750_peg_2177 and SEED_fig_6666666_304750_peg_3525) or (SEED_fig_6666666_304750_peg_1242 and SEED_fig_6666666_304750_peg_1244 and SEED_fig_6666666_304750_peg_1245 and SEED_fig_6666666_304750_peg_1246) or (SEED_fig_6666666_304750_peg_1242 and SEED_fig_6666666_304750_peg_1245 and SEED_fig_6666666_304750_peg_1246 and SEED_fig_6666666_304750_peg_2177).
- L-Alanine [periplasm] + Sodium [periplasm] → L-Alanine [cytosol] + Sodium [cytosol]. L-alanine transport in via sodium symport (periplasm), encoded by SEED_fig_6666666_304750_peg_1017.
- L-Arabinose [cytosol] + H+ [periplasm] → H+ [cytosol] + L-Arabinose [periplasm]. L-arabinose transport via proton antiport (periplasm), encoded by SEED_fig_6666666_304750_peg_436 or SEED_fig_6666666_304750_peg_614.
- Phosphoenolpyruvate [cytosol] + Arbutin [periplasm] → Arbutin 6-phosphate [cytosol] + Pyruvate [cytosol]. Arbutin transport via PEP:Pyr PTS (periplasm), encoded by SEED_fig_6666666_304750_peg_2055 and SEED_fig_6666666_304750_peg_2057.
- Arsenite [cytosol] + Sodium [periplasm] → Sodium [cytosol] + Arsenite [periplasm]. Arsenite transporter via sodium antiport (periplasm), encoded by SEED_fig_6666666_304750_peg_632.
- ATP [cytosol] + H2O [cytosol] + L-Aspartate [periplasm] → ADP [cytosol] + L-Aspartate [cytosol] + H+ [cytosol] + Phosphate [cytosol]. L-aspartate transport via ABC system (periplasm) (EC 3.6.3.21), encoded by SEED_fig_6666666_304750_peg_3080 or (SEED_fig_6666666_304750_peg_3080 and SEED_fig_6666666_304750_peg_3083) or (SEED_fig_6666666_304750_peg_185 and SEED_fig_6666666_304750_peg_186 and SEED_fig_6666666_304750_peg_187 and SEED_fig_6666666_304750_peg_188).
- L-Aspartate [periplasm] + 3 H+ [periplasm] → L-Aspartate [cytosol] + 3 H+ [cytosol]. L-asparate transport via proton symport (3 H) (periplasm), encoded by SEED_fig_6666666_304750_peg_1974 or SEED_fig_6666666_304750_peg_298.
- L-Aspartate [periplasm] + H+ [periplasm] → L-Aspartate [cytosol] + H+ [cytosol]. L-aspartate transport in via proton symport (periplasm), encoded by SEED_fig_6666666_304750_peg_2971.
- Butyrate (n-C4:0) [periplasm] + H+ [periplasm] ⇌ Butyrate (n-C4:0) [cytosol] + H+ [cytosol]. Butyrate transport via proton symport, reversible (periplasm), encoded by SEED_fig_6666666_304750_peg_1987.
- Butyrate (n-C4:0) [periplasm] + Sodium [periplasm] → Butyrate (n-C4:0) [cytosol] + Sodium [cytosol]. Butyrate transport via sodium symport (periplasm), encoded by SEED_fig_6666666_304750_peg_1987.
- ATP [cytosol] + H2O [cytosol] + Calcium [periplasm] → ADP [cytosol] + Calcium [cytosol] + H+ [cytosol] + Phosphate [cytosol]. Calcium transport via ABC system (periplasm) (EC 3.6.3.8), no gene assigned.
- Phosphoenolpyruvate [cytosol] + Cellobiose [extracellular space] → Pyruvate [cytosol] + 6pgg c [cytosol]. Cellobiose transport via PEPPyr PTS, encoded by SEED_fig_6666666_304750_peg_1034 and SEED_fig_6666666_304750_peg_17.
- ATP [cytosol] + H2O [cytosol] + Cys-Gly [periplasm] → ADP [cytosol] + Cys-Gly [cytosol] + H+ [cytosol] + Phosphate [cytosol]. L-Cysteinylglycine (Cys-Gly) transport via ABC system (periplasm), encoded by (SEED_fig_6666666_304750_peg_1242 and SEED_fig_6666666_304750_peg_1245 and SEED_fig_6666666_304750_peg_1246) or (SEED_fig_6666666_304750_peg_1246 and SEED_fig_6666666_304750_peg_2177 and SEED_fig_6666666_304750_peg_3525) or (SEED_fig_6666666_304750_peg_1242 and SEED_fig_6666666_304750_peg_1244 and SEED_fig_6666666_304750_peg_1245 and SEED_fig_6666666_304750_peg_1246) or (SEED_fig_6666666_304750_peg_1242 and SEED_fig_6666666_304750_peg_1245 and SEED_fig_6666666_304750_peg_1246 and SEED_fig_6666666_304750_peg_2177).
- Choline [periplasm] + H+ [periplasm] → Choline [cytosol] + H+ [cytosol]. Choline transport via proton symport (periplasm), encoded by SEED_fig_6666666_304750_peg_4207.
- Phosphoenolpyruvate [cytosol] + N,N'-diacetylchitobiose [periplasm] → Diacetylchitobiose-6-phosphate [cytosol] + Pyruvate [cytosol]. Chitobiose transport via PEP:Pyr PTS (periplasm), encoded by SEED_fig_6666666_304750_peg_2057.
- CO2 [periplasm] ⇌ CO2 [cytosol]. CO2 transporter via diffusion (periplasm), spontaneous (no gene).
- ATP [cytosol] + H2O [cytosol] + L-Carnitine [periplasm] → ADP [cytosol] + L-Carnitine [cytosol] + H+ [cytosol] + Phosphate [cytosol]. L-carnitine transport via ABC system (periplasm), encoded by (SEED_fig_6666666_304750_peg_1291 and SEED_fig_6666666_304750_peg_1292) or (SEED_fig_6666666_304750_peg_1290 and SEED_fig_6666666_304750_peg_1291 and SEED_fig_6666666_304750_peg_1292) or (SEED_fig_6666666_304750_peg_1290 and SEED_fig_6666666_304750_peg_1292 and SEED_fig_6666666_304750_peg_90).
- L-Carnitine [periplasm] + H+ [periplasm] ⇌ L-Carnitine [cytosol] + H+ [cytosol]. L-carnitine outward transport (H+ antiport), no gene assigned.
- ATP [cytosol] + H2O [cytosol] + D-Carnitine [periplasm] → ADP [cytosol] + D-Carnitine [cytosol] + H+ [cytosol] + Phosphate [cytosol]. D-carnitine transport via ABC system (periplasm), encoded by (SEED_fig_6666666_304750_peg_1291 and SEED_fig_6666666_304750_peg_1292) or (SEED_fig_6666666_304750_peg_1290 and SEED_fig_6666666_304750_peg_1291 and SEED_fig_6666666_304750_peg_1292) or (SEED_fig_6666666_304750_peg_1290 and SEED_fig_6666666_304750_peg_1292 and SEED_fig_6666666_304750_peg_90).
- D-Carnitine [periplasm] + H+ [periplasm] ⇌ D-Carnitine [cytosol] + H+ [cytosol]. D-carnitine outward transport (H+ antiport), no gene assigned.
- Gamma-butyrobetaine [cytosol] + L-Carnitine [periplasm] → L-Carnitine [cytosol] + Gamma-butyrobetaine [periplasm]. Carnitine/butyrobetaine antiporter (periplasm), no gene assigned.
- Cytosine [periplasm] + H+ [periplasm] → Cytosine [cytosol] + H+ [cytosol]. Cytosine transport in via proton symport (periplasm), encoded by SEED_fig_6666666_304750_peg_2530 or SEED_fig_6666666_304750_peg_2655.
- ATP [cytosol] + H2O [cytosol] + Crotonobetaine [periplasm] → ADP [cytosol] + Crotonobetaine [cytosol] + H+ [cytosol] + Phosphate [cytosol]. Crotonobetaine transport via ABC system (periplasm), encoded by (SEED_fig_6666666_304750_peg_1291 and SEED_fig_6666666_304750_peg_1292) or (SEED_fig_6666666_304750_peg_1290 and SEED_fig_6666666_304750_peg_1291 and SEED_fig_6666666_304750_peg_1292) or (SEED_fig_6666666_304750_peg_1290 and SEED_fig_6666666_304750_peg_1292 and SEED_fig_6666666_304750_peg_90).
- Crotonobetaine [periplasm] + H+ [periplasm] ⇌ Crotonobetaine [cytosol] + H+ [cytosol]. Cronobetaine outward transport (H+ antiport), no gene assigned.
- ATP [cytosol] + H2O [cytosol] + Cu2+ [periplasm] → ADP [cytosol] + Cu2+ [cytosol] + H+ [cytosol] + Phosphate [cytosol]. Copper transport via ABC system (periplasm) (EC 3.6.3.4), encoded by SEED_fig_6666666_304750_peg_1060 and SEED_fig_6666666_304750_peg_2957.
- Cyanate [periplasm] + H+ [periplasm] → Cyanate [cytosol] + H+ [cytosol]. Cyanate transport via proton symport (periplasm), encoded by SEED_fig_6666666_304750_peg_2788.
- D-Alanine [periplasm] + H+ [periplasm] → D-Alanine [cytosol] + H+ [cytosol]. D-alanine transport in via proton symport (periplasm), no gene assigned.
- 2-Dehydro-3-deoxy-D-gluconate [periplasm] + H+ [periplasm] ⇌ 2-Dehydro-3-deoxy-D-gluconate [cytosol] + H+ [cytosol]. 2-dehydro-3-deoxy-D-gluconate transport via proton symport, reversible (periplasm), no gene assigned.
- H+ [periplasm] + D-Lactate [periplasm] ⇌ H+ [cytosol] + D-Lactate [cytosol]. D-lactate transport via proton symport (periplasm), encoded by SEED_fig_6666666_304750_peg_358.
- Ethanol [periplasm] ⇌ Ethanol [cytosol]. Ethanol reversible transport via diffusion (periplasm), spontaneous (no gene).
- Formaldehyde [periplasm] ⇌ Formaldehyde [cytosol]. Formaldehyde transport via diffusion (periplasm), spontaneous (no gene).
- GTP [cytosol] + H2O [cytosol] + Fe3+ [periplasm] → Fe3+ [cytosol] + GDP [cytosol] + H+ [cytosol] + Phosphate [cytosol]. Iron (III) transport via ABC system (GTP) (periplasm), encoded by SEED_fig_6666666_304750_peg_1660.
- ATP [cytosol] + Enterochelin [cytosol] + H2O [cytosol] → ADP [cytosol] + H+ [cytosol] + Phosphate [cytosol] + Enterochelin [periplasm]. Enterochelin transport2 via ABC system periplasm, encoded by SEED_fig_6666666_304750_peg_510.
- Formamide [cytosol] ⇌ Formamide [periplasm]. Formamide transport, no gene assigned.
- Phosphoenolpyruvate [cytosol] + D-Fructose [periplasm] → D-Fructose 6-phosphate [cytosol] + Pyruvate [cytosol]. Fructose transport via PEP:Pyr PTS (f6p generating) (periplasm), encoded by SEED_fig_6666666_304750_peg_2055 or (SEED_fig_6666666_304750_peg_2055 and SEED_fig_6666666_304750_peg_2057).
- Phosphoenolpyruvate [cytosol] + D-Fructose [periplasm] → D-Fructose 1-phosphate [cytosol] + Pyruvate [cytosol]. D-fructose transport via PEP:Pyr PTS (periplasm), encoded by (SEED_fig_6666666_304750_peg_2055 and SEED_fig_6666666_304750_peg_2057 and SEED_fig_6666666_304750_peg_2664) or (SEED_fig_6666666_304750_peg_2055 and SEED_fig_6666666_304750_peg_2664 and SEED_fig_6666666_304750_peg_2666) or (SEED_fig_6666666_304750_peg_2055 and SEED_fig_6666666_304750_peg_2057 and SEED_fig_6666666_304750_peg_2664 and SEED_fig_6666666_304750_peg_2666).
- Fumarate [periplasm] + 3 H+ [periplasm] → Fumarate [cytosol] + 3 H+ [cytosol]. Fumarate transport via proton symport (3 H) (periplasm), encoded by SEED_fig_6666666_304750_peg_1974 or SEED_fig_6666666_304750_peg_298 or SEED_fig_6666666_304750_peg_3018.
- Succinate [cytosol] + Fumarate [periplasm] ⇌ Fumarate [cytosol] + Succinate [periplasm]. Succinate:fumarate antiporter (periplasm), encoded by SEED_fig_6666666_304750_peg_1974 or SEED_fig_6666666_304750_peg_298 or SEED_fig_6666666_304750_peg_3018.
- 3 H+ [periplasm] + Succinate [periplasm] → 3 H+ [cytosol] + Succinate [cytosol]. Succintate transport via proton symport (3 H) (periplasm), encoded by SEED_fig_6666666_304750_peg_1974 or SEED_fig_6666666_304750_peg_298.
- ATP [cytosol] + H2O [cytosol] + Sn-Glycero-3-phosphocholine [periplasm] → ADP [cytosol] + Sn-Glycero-3-phosphocholine [cytosol] + H+ [cytosol] + Phosphate [cytosol]. Sn-glycerol-3-phosphocholine transport via ABC system (periplasm), encoded by (SEED_fig_6666666_304750_peg_2473 and SEED_fig_6666666_304750_peg_2474 and SEED_fig_6666666_304750_peg_2475 and SEED_fig_6666666_304750_peg_2476) or (SEED_fig_6666666_304750_peg_2474 and SEED_fig_6666666_304750_peg_2475 and SEED_fig_6666666_304750_peg_2476 and SEED_fig_6666666_304750_peg_348) or (SEED_fig_6666666_304750_peg_2474 and SEED_fig_6666666_304750_peg_2475 and SEED_fig_6666666_304750_peg_2476 and SEED_fig_6666666_304750_peg_3614).
- ATP [cytosol] + H2O [cytosol] + Sn-Glycero-3-phosphoethanolamine [periplasm] → ADP [cytosol] + Sn-Glycero-3-phosphoethanolamine [cytosol] + H+ [cytosol] + Phosphate [cytosol]. Sn-glycerol-3-phosphoethanolamine transport via ABC system (periplasm), encoded by (SEED_fig_6666666_304750_peg_2473 and SEED_fig_6666666_304750_peg_2474 and SEED_fig_6666666_304750_peg_2475 and SEED_fig_6666666_304750_peg_2476) or (SEED_fig_6666666_304750_peg_2474 and SEED_fig_6666666_304750_peg_2475 and SEED_fig_6666666_304750_peg_2476 and SEED_fig_6666666_304750_peg_348) or (SEED_fig_6666666_304750_peg_2474 and SEED_fig_6666666_304750_peg_2475 and SEED_fig_6666666_304750_peg_2476 and SEED_fig_6666666_304750_peg_3614).
- ATP [cytosol] + H2O [cytosol] + Glycerophosphoglycerol [periplasm] → ADP [cytosol] + Glycerophosphoglycerol [cytosol] + H+ [cytosol] + Phosphate [cytosol]. Sn-glycerol-3-phosphoglycerol transport via ABC system (periplasm), encoded by (SEED_fig_6666666_304750_peg_2473 and SEED_fig_6666666_304750_peg_2474 and SEED_fig_6666666_304750_peg_2475 and SEED_fig_6666666_304750_peg_2476) or (SEED_fig_6666666_304750_peg_2474 and SEED_fig_6666666_304750_peg_2475 and SEED_fig_6666666_304750_peg_2476 and SEED_fig_6666666_304750_peg_348) or (SEED_fig_6666666_304750_peg_2474 and SEED_fig_6666666_304750_peg_2475 and SEED_fig_6666666_304750_peg_2476 and SEED_fig_6666666_304750_peg_3614).
- ATP [cytosol] + H2O [cytosol] + Sn-Glycero-3-phospho-1-inositol [periplasm] → ADP [cytosol] + Sn-Glycero-3-phospho-1-inositol [cytosol] + H+ [cytosol] + Phosphate [cytosol]. Sn-glycerol-3-phosphoethanolamine transport via ABC system (periplasm), encoded by (SEED_fig_6666666_304750_peg_2473 and SEED_fig_6666666_304750_peg_2474 and SEED_fig_6666666_304750_peg_2475 and SEED_fig_6666666_304750_peg_2476) or (SEED_fig_6666666_304750_peg_2474 and SEED_fig_6666666_304750_peg_2475 and SEED_fig_6666666_304750_peg_2476 and SEED_fig_6666666_304750_peg_348) or (SEED_fig_6666666_304750_peg_2474 and SEED_fig_6666666_304750_peg_2475 and SEED_fig_6666666_304750_peg_2476 and SEED_fig_6666666_304750_peg_3614).
- ATP [cytosol] + H2O [cytosol] + Glycerophosphoserine [periplasm] → ADP [cytosol] + Glycerophosphoserine [cytosol] + H+ [cytosol] + Phosphate [cytosol]. Sn-glycerol-3-phosphoserine transport via ABC system (periplasm), encoded by (SEED_fig_6666666_304750_peg_2473 and SEED_fig_6666666_304750_peg_2474 and SEED_fig_6666666_304750_peg_2475 and SEED_fig_6666666_304750_peg_2476) or (SEED_fig_6666666_304750_peg_2474 and SEED_fig_6666666_304750_peg_2475 and SEED_fig_6666666_304750_peg_2476 and SEED_fig_6666666_304750_peg_348) or (SEED_fig_6666666_304750_peg_2474 and SEED_fig_6666666_304750_peg_2475 and SEED_fig_6666666_304750_peg_2476 and SEED_fig_6666666_304750_peg_3614).
- ATP [cytosol] + H2O [cytosol] + D-Galactose [periplasm] → ADP [cytosol] + D-Galactose [cytosol] + H+ [cytosol] + Phosphate [cytosol]. D-galactose transport via ABC system (periplasm) (EC 3.6.3.17), encoded by SEED_fig_6666666_304750_peg_162 or SEED_fig_6666666_304750_peg_605 or (SEED_fig_6666666_304750_peg_162 and SEED_fig_6666666_304750_peg_605).
- Phosphoenolpyruvate [cytosol] + Galactitol [periplasm] → Galactitol 1-phosphate [cytosol] + Pyruvate [cytosol]. Galactitol transport via PEP:Pyr PTS (periplasm), encoded by SEED_fig_6666666_304750_peg_2055 and SEED_fig_6666666_304750_peg_2057.
- D-Galacturonate [periplasm] + H+ [periplasm] ⇌ D-Galacturonate [cytosol] + H+ [cytosol]. D-galacturonate transport via proton symport, reversible (periplasm), encoded by SEED_fig_6666666_304750_peg_2345.
- Phosphoenolpyruvate [cytosol] + D-Glucosamine [periplasm] → D-Glucosamine 6-phosphate [cytosol] + Pyruvate [cytosol]. D-glucosamine transport via PEP:Pyr PTS (periplasm), encoded by SEED_fig_6666666_304750_peg_2055 or (SEED_fig_6666666_304750_peg_2055 and SEED_fig_6666666_304750_peg_2057).
- ATP [cytosol] + H2O [cytosol] + D-Glucose [periplasm] → ADP [cytosol] + D-Glucose [cytosol] + H+ [cytosol] + Phosphate [cytosol]. D-glucose transport via ABC system (periplasm) (EC 3.6.3.17), encoded by SEED_fig_6666666_304750_peg_3895 and SEED_fig_6666666_304750_peg_3896 and SEED_fig_6666666_304750_peg_3897 and SEED_fig_6666666_304750_peg_3898.
- D-Gluconate [periplasm] + H+ [periplasm] ⇌ D-Gluconate [cytosol] + H+ [cytosol]. D-gluconate transport via proton symport, reversible (periplasm), encoded by SEED_fig_6666666_304750_peg_649.
- Phosphoenolpyruvate [cytosol] + D-Glucose [periplasm] → D-Glucose 6-phosphate [cytosol] + Pyruvate [cytosol]. D-glucose transport via PEP:Pyr PTS (periplasm), encoded by SEED_fig_6666666_304750_peg_2055 or (SEED_fig_6666666_304750_peg_2055 and SEED_fig_6666666_304750_peg_2057) or (SEED_fig_6666666_304750_peg_2055 and SEED_fig_6666666_304750_peg_2058) or (SEED_fig_6666666_304750_peg_2055 and SEED_fig_6666666_304750_peg_2057 and SEED_fig_6666666_304750_peg_2058) or (SEED_fig_6666666_304750_peg_2055 and SEED_fig_6666666_304750_peg_2058 and SEED_fig_6666666_304750_peg_4018) or (SEED_fig_6666666_304750_peg_2055 and SEED_fig_6666666_304750_peg_2057 and SEED_fig_6666666_304750_peg_2058 and SEED_fig_6666666_304750_peg_4018).
- D-Glucuronate [periplasm] + H+ [periplasm] ⇌ D-Glucuronate [cytosol] + H+ [cytosol]. D-glucuronate transport via proton symport, reversible (periplasm), encoded by SEED_fig_6666666_304750_peg_2345.
- ATP [cytosol] + H2O [cytosol] + L-Glutamine [periplasm] → ADP [cytosol] + L-Glutamine [cytosol] + H+ [cytosol] + Phosphate [cytosol]. L-glutamine transport via ABC system (periplasm) (EC 3.6.3.21), encoded by SEED_fig_6666666_304750_peg_3081 or (SEED_fig_6666666_304750_peg_3280 and SEED_fig_6666666_304750_peg_850) or (SEED_fig_6666666_304750_peg_3081 and SEED_fig_6666666_304750_peg_3842 and SEED_fig_6666666_304750_peg_492) or (SEED_fig_6666666_304750_peg_3081 and SEED_fig_6666666_304750_peg_449 and SEED_fig_6666666_304750_peg_492).
- ATP [cytosol] + H2O [cytosol] + L-Glutamate [periplasm] → ADP [cytosol] + L-Glutamate [cytosol] + H+ [cytosol] + Phosphate [cytosol]. L-glutamate transport via ABC system (periplasm) (EC 3.6.3.21), encoded by SEED_fig_6666666_304750_peg_3080 or (SEED_fig_6666666_304750_peg_3080 and SEED_fig_6666666_304750_peg_3083) or (SEED_fig_6666666_304750_peg_185 and SEED_fig_6666666_304750_peg_186 and SEED_fig_6666666_304750_peg_187 and SEED_fig_6666666_304750_peg_188).
- L-Glutamate [periplasm] + H+ [periplasm] ⇌ L-Glutamate [cytosol] + H+ [cytosol]. L-glutamate transport via proton symport, reversible (periplasm), encoded by SEED_fig_6666666_304750_peg_2971 or (SEED_fig_6666666_304750_peg_4203 and SEED_fig_6666666_304750_peg_4204).
- L-Glutamate [periplasm] + Sodium [periplasm] → L-Glutamate [cytosol] + Sodium [cytosol]. Na+/glutamate symport (periplasm), encoded by SEED_fig_6666666_304750_peg_410 or SEED_fig_6666666_304750_peg_4109.
- D-Glyceraldehyde [periplasm] ⇌ D-Glyceraldehyde [cytosol]. Glyceraldehyde facilitated diffusion (periplasm), encoded by SEED_fig_6666666_304750_peg_629.
- ATP [cytosol] + H2O [cytosol] + Glycine betaine [periplasm] → ADP [cytosol] + Glycine betaine [cytosol] + H+ [cytosol] + Phosphate [cytosol]. Glycine betaine transport via ABC system (periplasm), encoded by SEED_fig_6666666_304750_peg_553 and SEED_fig_6666666_304750_peg_554 and SEED_fig_6666666_304750_peg_555.
- ATP [cytosol] + H2O [cytosol] + Glycerol 2-phosphate [periplasm] → ADP [cytosol] + Glycerol 2-phosphate [cytosol] + H+ [cytosol] + Phosphate [cytosol]. Sn-Glycerol 2-phosphate transport via ABC system (periplasm), encoded by (SEED_fig_6666666_304750_peg_2474 and SEED_fig_6666666_304750_peg_2475 and SEED_fig_6666666_304750_peg_2476 and SEED_fig_6666666_304750_peg_348) or (SEED_fig_6666666_304750_peg_2474 and SEED_fig_6666666_304750_peg_2475 and SEED_fig_6666666_304750_peg_2476 and SEED_fig_6666666_304750_peg_3614).
- ATP [cytosol] + H2O [cytosol] + Glycerol 3-phosphate [periplasm] → ADP [cytosol] + Glycerol 3-phosphate [cytosol] + H+ [cytosol] + Phosphate [cytosol]. Sn-Glycerol 3-phosphate transport via ABC system (periplasm) (EC 3.6.3.20), encoded by (SEED_fig_6666666_304750_peg_2473 and SEED_fig_6666666_304750_peg_2474 and SEED_fig_6666666_304750_peg_2475 and SEED_fig_6666666_304750_peg_2476) or (SEED_fig_6666666_304750_peg_2474 and SEED_fig_6666666_304750_peg_2475 and SEED_fig_6666666_304750_peg_2476 and SEED_fig_6666666_304750_peg_348) or (SEED_fig_6666666_304750_peg_2474 and SEED_fig_6666666_304750_peg_2475 and SEED_fig_6666666_304750_peg_2476 and SEED_fig_6666666_304750_peg_3614).
- Phosphate [cytosol] + Glycerol 3-phosphate [periplasm] → Glycerol 3-phosphate [cytosol] + Phosphate [periplasm]. Glycerol-3-phosphate : phosphate antiporter (periplasm), encoded by SEED_fig_6666666_304750_peg_1442.
- Glycolate [periplasm] + H+ [periplasm] ⇌ Glycolate [cytosol] + H+ [cytosol]. Glycolate transport via proton symport, reversible (periplasm), encoded by SEED_fig_6666666_304750_peg_358.
- Glycerol [cytosol] ⇌ Glycerol [periplasm]. Glycerol transport via channel (periplasm), encoded by SEED_fig_6666666_304750_peg_629 (can also be spontaneous).
- Glycine [periplasm] + Sodium [periplasm] → Glycine [cytosol] + Sodium [cytosol]. Glycine transport in via sodium symport (periplasm), encoded by SEED_fig_6666666_304750_peg_1017.
- Guanine [periplasm] ⇌ Guanine [cytosol]. Guanine transport via diffusion (periplasm), encoded by SEED_fig_6666666_304750_peg_1116.
- Sodium [periplasm] + Bicarbonate [periplasm] → Bicarbonate [cytosol] + Sodium [cytosol]. Bicarbonate transport (Na/HCO3 cotransport periplasme), encoded by SEED_fig_6666666_304750_peg_3500.
- H2O [periplasm] ⇌ H2O [cytosol]. H2O transport via diffusion (periplasm), encoded by SEED_fig_6666666_304750_peg_1823 (can also be spontaneous).
- Hydrogen sulfide [cytosol] → Hydrogen sulfide [periplasm]. H2s transport (periplasm), spontaneous (no gene).
- H2 [periplasm] ⇌ H2 [cytosol]. Hydrogen transport diffusion (periplasm), spontaneous (no gene).
- 3-hydroxycinnamic acid [periplasm] + H+ [periplasm] ⇌ 3-hydroxycinnamic acid [cytosol] + H+ [cytosol]. 3-hydroxycinnamic acid transport via proton symport, reversible (periplasm), encoded by SEED_fig_6666666_304750_peg_1107.
- H+ [periplasm] + Hexanoate (n-C6:0) [periplasm] ⇌ H+ [cytosol] + Hexanoate (n-C6:0) [cytosol]. Hexanoate transport via proton symport, reversible (periplasm), no gene assigned.
- ATP [cytosol] + H2O [cytosol] + L-Histidine [periplasm] → ADP [cytosol] + H+ [cytosol] + L-Histidine [cytosol] + Phosphate [cytosol]. L-histidine transport via ABC system (periplasm) (EC 3.6.3.21), encoded by SEED_fig_6666666_304750_peg_3081 or (SEED_fig_6666666_304750_peg_3280 and SEED_fig_6666666_304750_peg_850) or (SEED_fig_6666666_304750_peg_4040 and SEED_fig_6666666_304750_peg_4042) or (SEED_fig_6666666_304750_peg_4040 and SEED_fig_6666666_304750_peg_4143) or (SEED_fig_6666666_304750_peg_4040 and SEED_fig_6666666_304750_peg_4042 and SEED_fig_6666666_304750_peg_4143) or (SEED_fig_6666666_304750_peg_185 and SEED_fig_6666666_304750_peg_186 and SEED_fig_6666666_304750_peg_187 and SEED_fig_6666666_304750_peg_188).
- L-Homoserine [cytosol] + H+ [periplasm] → H+ [cytosol] + L-Homoserine [periplasm]. L-homoserineserine efflux via proton symport, encoded by SEED_fig_6666666_304750_peg_2131.
- 3-(3-hydroxy-phenyl)propionate [periplasm] + H+ [periplasm] ⇌ 3-(3-hydroxy-phenyl)propionate [cytosol] + H+ [cytosol]. 3-(3-hydroxyphenyl)propionate transport via proton symport, reversible (periplasm), encoded by SEED_fig_6666666_304750_peg_1107.
- ATP [cytosol] + H2O [cytosol] + L-Isoleucine [periplasm] → ADP [cytosol] + H+ [cytosol] + L-Isoleucine [cytosol] + Phosphate [cytosol]. L-isoleucine transport via ABC system (periplasm), encoded by SEED_fig_6666666_304750_peg_3280 or SEED_fig_6666666_304750_peg_850 or (SEED_fig_6666666_304750_peg_3280 and SEED_fig_6666666_304750_peg_850) or (SEED_fig_6666666_304750_peg_185 and SEED_fig_6666666_304750_peg_186 and SEED_fig_6666666_304750_peg_187 and SEED_fig_6666666_304750_peg_188).
- H+ [periplasm] + L-Isoleucine [periplasm] ⇌ H+ [cytosol] + L-Isoleucine [cytosol]. L-isoleucine reversible transport via proton symport (periplasm), encoded by SEED_fig_6666666_304750_peg_1021.
- H+ [cytosol] + Indole [cytosol] → H+ [periplasm] + Indole [periplasm]. Indole transport via proton symport, irreversible (periplasm), encoded by SEED_fig_6666666_304750_peg_735 or (SEED_fig_6666666_304750_peg_734 and SEED_fig_6666666_304750_peg_735) or (SEED_fig_6666666_304750_peg_735 and SEED_fig_6666666_304750_peg_948) or (SEED_fig_6666666_304750_peg_734 and SEED_fig_6666666_304750_peg_735 and SEED_fig_6666666_304750_peg_948).
- Myo-Inositol [periplasm] + Sodium [periplasm] → Myo-Inositol [cytosol] + Sodium [cytosol]. Na+/myo-inositol symporter (periplasm), encoded by SEED_fig_6666666_304750_peg_3611.
- ATP [cytosol] + H2O [cytosol] + KDO(2)-lipid IV(A) [cytosol] → ADP [cytosol] + H+ [cytosol] + Phosphate [cytosol] + KDO(2)-lipid IV(A) [periplasm]. KDO(2)-lipid IV A transport via ABC system (periplasm), encoded by SEED_fig_6666666_304750_peg_1178 or SEED_fig_6666666_304750_peg_1417.
- L-alanine-D-glutamate [periplasm] + H+ [periplasm] → L-alanine-D-glutamate [cytosol] + H+ [cytosol]. L-alanyl-D-glutamate transport in via proton symport (periplasm), encoded by SEED_fig_6666666_304750_peg_2031 or SEED_fig_6666666_304750_peg_2602.
- L-alanine-L-glutamate [periplasm] + H+ [periplasm] → L-alanine-L-glutamate [cytosol] + H+ [cytosol]. L-alanyl-L-glutamate transport in via proton symport (periplasm), encoded by SEED_fig_6666666_304750_peg_2031 or SEED_fig_6666666_304750_peg_2602.
- Lactose [cytosol] + H+ [periplasm] → H+ [cytosol] + Lactose [periplasm]. Lactose transport via proton aniport (periplasm), encoded by SEED_fig_6666666_304750_peg_436 or SEED_fig_6666666_304750_peg_614.
- ATP [cytosol] + H2O [cytosol] + L-Cysteate [periplasm] → ADP [cytosol] + H+ [cytosol] + Phosphate [cytosol] + L-Cysteate [cytosol]. L-cysteate transport via ABC system (periplasm), encoded by SEED_fig_6666666_304750_peg_223 or SEED_fig_6666666_304750_peg_3154.
- ATP [cytosol] + H2O [cytosol] + L-Leucine [periplasm] → ADP [cytosol] + H+ [cytosol] + L-Leucine [cytosol] + Phosphate [cytosol]. L-leucine transport via ABC system (periplasm), encoded by SEED_fig_6666666_304750_peg_3280 or SEED_fig_6666666_304750_peg_850 or (SEED_fig_6666666_304750_peg_3280 and SEED_fig_6666666_304750_peg_850) or (SEED_fig_6666666_304750_peg_185 and SEED_fig_6666666_304750_peg_186 and SEED_fig_6666666_304750_peg_187 and SEED_fig_6666666_304750_peg_188).
- H+ [periplasm] + L-Leucine [periplasm] ⇌ H+ [cytosol] + L-Leucine [cytosol]. L-leucine reversible transport via proton symport (periplasm), encoded by SEED_fig_6666666_304750_peg_1021.
- H+ [periplasm] + L-Lactate [periplasm] ⇌ H+ [cytosol] + L-Lactate [cytosol]. L-lactate reversible transport via proton symport (periplasm), encoded by SEED_fig_6666666_304750_peg_358.
- 3 H+ [periplasm] + L-Malate [periplasm] → 3 H+ [cytosol] + L-Malate [cytosol]. Malate transport via proton symport (3 H) (periplasm), encoded by SEED_fig_6666666_304750_peg_1974 or SEED_fig_6666666_304750_peg_298.
- ATP [cytosol] + H2O [cytosol] + Maltose [periplasm] → ADP [cytosol] + H+ [cytosol] + Maltose [cytosol] + Phosphate [cytosol]. Maltose transport via ABC system (periplasm) (EC 3.6.3.19), encoded by (SEED_fig_6666666_304750_peg_722 and SEED_fig_6666666_304750_peg_723) or (SEED_fig_6666666_304750_peg_722 and SEED_fig_6666666_304750_peg_723 and SEED_fig_6666666_304750_peg_724 and SEED_fig_6666666_304750_peg_725).
- ATP [cytosol] + H2O [cytosol] + Maltohexaose [periplasm] → ADP [cytosol] + H+ [cytosol] + Maltohexaose [cytosol] + Phosphate [cytosol]. Maltohexaose transport via ABC system (periplasm), encoded by (SEED_fig_6666666_304750_peg_722 and SEED_fig_6666666_304750_peg_723) or (SEED_fig_6666666_304750_peg_722 and SEED_fig_6666666_304750_peg_723 and SEED_fig_6666666_304750_peg_724 and SEED_fig_6666666_304750_peg_725).
- ATP [cytosol] + H2O [cytosol] + Maltopentaose [periplasm] → ADP [cytosol] + H+ [cytosol] + Maltopentaose [cytosol] + Phosphate [cytosol]. Maltopentaose transport via ABC system (periplasm), encoded by (SEED_fig_6666666_304750_peg_722 and SEED_fig_6666666_304750_peg_723) or (SEED_fig_6666666_304750_peg_722 and SEED_fig_6666666_304750_peg_723 and SEED_fig_6666666_304750_peg_724 and SEED_fig_6666666_304750_peg_725).
- Phosphoenolpyruvate [cytosol] + Maltose [periplasm] → Maltose 6'-phosphate [cytosol] + Pyruvate [cytosol]. Maltose transport via PEP:Pyr PTS (periplasm), encoded by (SEED_fig_6666666_304750_peg_2055 and SEED_fig_6666666_304750_peg_2058) or (SEED_fig_6666666_304750_peg_2055 and SEED_fig_6666666_304750_peg_2057 and SEED_fig_6666666_304750_peg_2058).

Subsystem: Transport, Inner Membrane